One subsystem of blankName (saracardoso/Metabolic_Models), a genome-scale metabolic model of Homo sapiens: 29 reactions and 25 genes.

1. MAR08379, EC 2.4.1.198
   PI pool + UDP-N-acetylglucosamine → H+ + N-acetyl-D-glucosaminylphosphatidylinositol + UDP  (cytosol)
   Genes: (PIGQ and PIGH and PIGC and PIGA) or HERC3 or PYURF or PIGP or PIGY
   KEGG R05916; MetaNetX MNXR102820

2. MAR08380, EC 3.5.1.89
   H2O + N-acetyl-D-glucosaminylphosphatidylinositol → 6-(alpha-D-glucosaminyl)-1-phosphatidyl-1D-myo-inositol + acetate  (cytosol)
   Genes: PIGL
   KEGG R05917; MetaNetX MNXR95257

3. MAR08381, EC 2.3.-.-
   6-(alpha-D-glucosaminyl)-1-phosphatidyl-1D-myo-inositol + palmitoyl-CoA → CoA + glucosaminyl-acylphosphatidylinositol  (cytosol)
   Genes: PIGW
   KEGG R05918; MetaNetX MNXR100415

4. MAR07185, EC 2.4.1.198
   PI pool + UDP-N-acetylglucosamine → H+ + N-acetyl-D-glucosaminylphosphatidylinositol + UDP  (endoplasmic reticulum)
   Genes: (PIGQ and PIGH and PIGC and PIGA) or HERC3 or PYURF or PIGP or PIGY
   KEGG R05916; MetaNetX MNXR109940

5. MAR07186, EC 3.5.1.89
   H2O + N-acetyl-D-glucosaminylphosphatidylinositol → 6-(alpha-D-glucosaminyl)-1-phosphatidyl-1D-myo-inositol + acetate  (endoplasmic reticulum)
   Genes: PIGL
   KEGG R05917; MetaNetX MNXR109941

6. MAR07187, EC 2.3.-.-
   6-(alpha-D-glucosaminyl)-1-phosphatidyl-1D-myo-inositol + palmitoyl-CoA → CoA + glucosaminyl-acylphosphatidylinositol  (endoplasmic reticulum)
   Genes: PIGW
   KEGG R05918; MetaNetX MNXR109942

7. MAR08383, EC 2.4.1.-
   dolichyl-phosphate-D-mannose + glucosaminyl-acylphosphatidylinositol → dolichyl-phosphate + H+ + mgacpail heparan sulfate  (endoplasmic reticulum)
   Genes: PIGM and PIGX
   KEGG R05919; MetaNetX MNXR100422, MNXR109943

8. MAR08384, EC 2.4.1.-
   dolichyl-phosphate-D-mannose + mgacpail heparan sulfate → dolichyl-phosphate + H+ + m2gacpail heparan sulfate  (endoplasmic reticulum)
   Genes: PIGV
   KEGG R05921; MetaNetX MNXR100490, MNXR109945

9. MAR08385, EC 2.4.1.-
   dolichyl-phosphate-D-mannose + m2gacpail heparan sulfate → dolichyl-phosphate + H+ + m3gacpail heparan sulfate  (endoplasmic reticulum)
   Genes: PIGB
   KEGG R05922; MetaNetX MNXR100499, MNXR109946

10. MAR08393
   m3gacpail heparan sulfate + PE-LD pool → 1,2-diacylglycerol-LD-PE pool + em3gacpail heparan sulfate  (endoplasmic reticulum)
   Genes: PIGF or PIGO or PIGG
   KEGG R08107; MetaNetX MNXR100501, MNXR111686

11. MAR08395
   em3gacpail heparan sulfate + PE-LD pool → 1,2-diacylglycerol-LD-PE pool + emem2gacpail heparan sulfate  (endoplasmic reticulum)
   Genes: PIGF or PIGG

12. MAR08399, EC 2.7.-.-
   emem2gacpail heparan sulfate + PE-LD pool → 1,2-diacylglycerol-LD-PE pool + gpi heparan sulfate  (endoplasmic reticulum)
   Genes: PIGN

13. MAR08404
   glycophosphatidylinositol-(GPI)-anchored-protein-precursor + gpi heparan sulfate → gpi_prot heparan sulfate + gpi_sig  (endoplasmic reticulum)
   Genes: PIGS and PIGU and PIGT and PIGK and GPAA1
   MetaNetX MNXR100539

14. MAR08405, EC 3.1.-.-
   gpi_prot heparan sulfate + H2O → dgpi_prot heparan sulfate + H+ + palmitate  (endoplasmic reticulum)
   Genes: PGAP1
   MetaNetX MNXR100419

15. MAR08397, EC 2.7.-.-
   em3gacpail heparan sulfate + PE-LD pool → 1,2-diacylglycerol-LD-PE pool + em2emgacpail heparan sulfate  (endoplasmic reticulum)
   Genes: PIGN

16. MAR08390, EC 2.4.1.-
   dolichyl-phosphate-D-mannose + em2emgacpail heparan sulfate → dolichyl-phosphate + H+ + mem2emgacpail heparan sulfate  (endoplasmic reticulum)
   Genes: PIGZ
   MetaNetX MNXR100530 Closed in the default model.

17. MAR08407
   glycophosphatidylinositol-(GPI)-anchored-protein-precursor + mem2emgacpail heparan sulfate → gpi_sig + mem2emgacpail_prot heparan sulfate  (endoplasmic reticulum)
   Genes: PIGS and PIGU and PIGT and PIGK and GPAA1
   MetaNetX MNXR101316

18. MAR08398
   em2emgacpail heparan sulfate + PE-LD pool → 1,2-diacylglycerol-LD-PE pool + gpi heparan sulfate  (endoplasmic reticulum)
   Genes: PIGF or PIGG
   MetaNetX MNXR100527

19. MAR08402
   em2emgacpail heparan sulfate + glycophosphatidylinositol-(GPI)-anchored-protein-precursor → em2emgacpail_prot heparan sulfate + gpi_sig  (endoplasmic reticulum)
   Genes: PIGS and PIGU and PIGT and PIGK and GPAA1

20. MAR08403, EC 3.1.-.-
   em2emgacpail_prot heparan sulfate + H2O → dem2emgacpail_prot heparan sulfate + H+ + palmitate  (endoplasmic reticulum)
   Genes: PGAP1
   MetaNetX MNXR100417

21. MAR08394, EC 2.7.-.-
   m3gacpail heparan sulfate + PE-LD pool → 1,2-diacylglycerol-LD-PE pool + m2emgacpail heparan sulfate  (endoplasmic reticulum)
   Genes: PIGN
   MetaNetX MNXR100503

22. MAR08389, EC 2.4.1.-
   dolichyl-phosphate-D-mannose + m2emgacpail heparan sulfate → dolichyl-phosphate + H+ + m3emgacpail heparan sulfate  (endoplasmic reticulum)
   Genes: PIGZ
   MetaNetX MNXR100521

23. MAR08401
   m3emgacpail heparan sulfate + PE-LD pool → 1,2-diacylglycerol-LD-PE pool + mem2emgacpail heparan sulfate  (endoplasmic reticulum)
   Genes: PIGF or PIGO or PIGG
   MetaNetX MNXR101318

24. MAR08396
   m2emgacpail heparan sulfate + PE-LD pool → 1,2-diacylglycerol-LD-PE pool + em2emgacpail heparan sulfate  (endoplasmic reticulum)
   Genes: PIGF or PIGO or PIGG
   MetaNetX MNXR100518

25. MAR08406
   glycophosphatidylinositol-(GPI)-anchored-protein-precursor + m3gacpail heparan sulfate → gpi_sig + m3gacpail_prot heparan sulfate  (endoplasmic reticulum)
   Genes: PIGS and PIGU and PIGT and PIGK and GPAA1
   MetaNetX MNXR101312 Closed in the default model.

26. MAR08392, EC 2.7.-.-
   m2gacpail heparan sulfate + PE-LD pool → 1,2-diacylglycerol-LD-PE pool + memgacpail heparan sulfate  (endoplasmic reticulum)
   Genes: PIGN
   KEGG R05920; MetaNetX MNXR100496, MNXR109944

27. MAR08388, EC 2.4.1.-
   dolichyl-phosphate-D-mannose + memgacpail heparan sulfate → dolichyl-phosphate + H+ + m2emgacpail heparan sulfate  (endoplasmic reticulum)
   Genes: PIGB
   MetaNetX MNXR96318

28. MAR08391, EC 2.7.-.-
   mgacpail heparan sulfate + PE-LD pool → 1,2-diacylglycerol-LD-PE pool + emgacpail heparan sulfate  (endoplasmic reticulum)
   Genes: PIGN
   MetaNetX MNXR100486

29. MAR08387, EC 2.4.1.-
   dolichyl-phosphate-D-mannose + emgacpail heparan sulfate → dolichyl-phosphate + H+ + memgacpail heparan sulfate  (endoplasmic reticulum)
   Genes: PIGV
   MetaNetX MNXR100516

Subsystem: Glycosylphosphatidylinositol (GPI)-anchor biosynthesis